Gemmata_massiliana (AuReMe/HoloInteract): queuosine biosynthesis III (queuosine salvage)
Organism: Gemmata massiliana
3 reactions and 3 genes.

1. tRNA guanosine(34) transglycosylase Tgt (RXN0-1321)
   a guanine34 in tRNA + preQ1 → guanine + a 7-aminomethyl-7-deazaguanosine34 in tRNA  (cytosol)
   Genes: SOIL9_RS09800

2. tRNA preQ1(34) S-adenosylmethionine ribosyltransferase-isomerase QueA (RXN0-1342)
   S-adenosyl-L-methionine + a 7-aminomethyl-7-deazaguanosine34 in tRNA → an epoxyqueuosine34 in tRNA + adenine + L-methionine + H+  (cytosol)
   Genes: SOIL9_RS00390

3. tRNA epoxyqueuosine(34) reductase QueG (RXN-12104)
   an epoxyqueuosine34 in tRNA + a reduced two electron carrier → a queuosine34 in tRNA + an oxidized electron carrier + H2O  (cytosol)
   Genes: SOIL9_RS43310